Citric acid cycle in Dermacoccus nishinomiyaensis
Subsystem of Dermacoccus_nishinomiyaensis (opencobra/cobratoolbox), a genome-scale metabolic model of Dermacoccus nishinomiyaensis. It holds 22 reactions and 17 genes.

1. aconitase (ACONT), EC 4.2.1.3
   Citrate ⇌ Isocitrate  (cytosol)
   Genes: unknown genes and g.244937.CDS.1608 and unknown gene

2. aconitase (half-reaction B, Isocitrate hydro-lyase) (ACONTb), EC 4.2.1.3
   H2O + cis-Aconitate ⇌ Isocitrate  (cytosol)
   Genes: unknown gene and g.244937.CDS.1608

3. Isocitrate lyase (ICL), EC 4.1.3.1
   Isocitrate → glyoxylate + Succinate  (cytosol)
   Genes: g.244937.CDS.1369

4. succinate dehydrogenase (SUCD1), EC 1.3.5.1
   FAD + Succinate ⇌ FADH2 + Fumarate  (cytosol)
   Genes: g.244937.CDS.1976 and g.244937.CDS.2509 and unknown gene

5. fumarate reductase (FRD2)
   Fumarate + Menaquinol 8 → Menaquinone 8 + Succinate  (cytosol)
   Genes: g.244937.CDS.1976 or (g.244937.CDS.2509 and g.244937.CDS.1976)

6. Malate dehydrogenase (menaquinone 8 as acceptor) (MDH3)
   Menaquinone 8 + (S)-malate(2-) → Oxaloacetate + Menaquinol 8  (cytosol)
   Genes: g.244937.CDS.1601

7. malate dehydrogenase (MDH), EC 1.1.1.299, 1.1.1.37
   NAD+ + (S)-malate(2-) ⇌ H+ + NADH + Oxaloacetate  (cytosol)
   Genes: (g.244937.CDS.1534 or g.244937.CDS.230) or (g.244937.CDS.1534 or g.244937.CDS.230)

8. ITP oxaloacetate carboxy lyase adding ITP phosphoenolpyruvate forming, irreversible (OAACLi)
   Oxaloacetate + ITP(3-) → CO2 + Phosphoenolpyruvate + IDP(3-)  (cytosol)
   Genes: g.244937.CDS.1859

9. Oxaloacetate synthase, reversible (OAASr)
   H+ + CoA + Citrate ⇌ H2O + Acetyl-CoA + Oxaloacetate  (cytosol)
   Genes: g.244937.CDS.566 or g.244937.CDS.1813

10. succinate dehydrogenase (irreversible) (SUCDi)
   Ubiquinone-8 + Succinate → Fumarate + Ubiquinol-8  (cytosol)
   Genes: g.244937.CDS.1976 or (g.244937.CDS.2509 and g.244937.CDS.1976)

11. fumarate reductase (FRD3), EC 1.3.99.1
   Fumarate + 2-Demethylmenaquinol 8 → 2-Demethylmenaquinone 8 + Succinate  (cytosol)
   Genes: g.244937.CDS.1976 or (g.244937.CDS.1976 and g.244937.CDS.2509)

12. succinyl-CoA synthetase (ADP-forming) (SUCOAS), EC 6.2.1.5
   ATP + CoA + Succinate ⇌ ADP + phosphate + Succinyl-CoA  (cytosol)
   Genes: g.244937.CDS.2299 and g.244937.CDS.2771

13. succinyl-CoA:enzyme N6-(dihydrolipoyl)lysine S-succinyltransferase, irreversible (r0556ci)
   dihydrolipoamide + Succinyl-CoA → CoA + S-Succinyldihydrolipoamide  (cytosol)
   Genes: g.244937.CDS.158

14. 3-Carboxy-1-hydroxypropyl-ThPP:lipoamide (3CARLPDH)
   lipoamide + 3-Carboxy-1-hydroxypropyl-ThPP ⇌ Thiamine diphosphate + S-Succinyldihydrolipoamide  (cytosol)
   Genes: g.244937.CDS.158

15. 2-oxoglutarate dehydrogenase (r0163c)
   H+ + 2-Oxoglutarate + Thiamine diphosphate → 3-Carboxy-1-hydroxypropyl-ThPP + CO2  (cytosol)
   Genes: g.244937.CDS.158

16. fumarate reductase (FRD7)
   Fumarate + Ubiquinol-8 → Ubiquinone-8 + Succinate  (cytosol)

17. fumarase (FUM), EC 4.2.1.2
   H2O + Fumarate ⇌ (S)-malate(2-)  (cytosol)
   Genes: g.244937.CDS.500 or g.244937.CDS.552

18. (S)-Malate:FAD oxidoreductase, irreversible (MALFADOi)
   FAD + (S)-malate(2-) → FADH2 + Oxaloacetate  (cytosol)
   Genes: g.244937.CDS.1601

19. Malate dehydrogenase (ubiquinone 8 as acceptor) (MDH2)
   Ubiquinone-8 + (S)-malate(2-) → Oxaloacetate + Ubiquinol-8  (cytosol)
   Genes: g.244937.CDS.1601

20. aconitase (half-reaction A, Citrate hydro-lyase) (ACONTa), EC 4.2.1.3
   Citrate ⇌ H2O + cis-Aconitate  (cytosol)
   Genes: g.244937.CDS.1608 and unknown gene

21. Citrate lyase (CITL), EC 4.1.3.6
   Citrate → acetate + Oxaloacetate  (cytosol)
   Genes: g.244937.CDS.2345 or g.244937.CDS.490

22. succinate dehyrdogenase (SUCD4)
   FADH2 + Ubiquinone-8 ⇌ FAD + Ubiquinol-8  (cytosol)
   Genes: g.244937.CDS.2509 and g.244937.CDS.1976